One subsystem of 180_genome (pavan-kumar-s/community_modelling), a genome-scale metabolic model of an organism or community that the file does not name: 29 reactions and 3 genes.

reaction | equation | compartment | EC | gene rule | PMID
2,5-dioxopentanoate:NADP+ 5-oxidoreductase | H2O + NADP + 2,5-Dioxopentanoate <=> 2 H+ + 2-Oxoglutarate + NADPH | cytosol | 1.2.1.3, 1.1.1.70 | NODE_1_1233389_1230780 | -
Ethanol:NADP+ oxidoreductase | NADP + Ethanol <=> H+ + NADPH + Acetaldehyde | cytosol | 1.1.1.2 | NODE_1_1359007_1357883 | -
Acetaldehyde:NAD+ oxidoreductase | H2O + NAD + Acetaldehyde => 2 H+ + NADH + Acetate | cytosol | 1.2.1.3, 1.1.1.70 | NODE_1_1233389_1230780 | -
aldehyde dehydrogenase, putative / antiquitin, putative | H2O + NADP + Acetaldehyde => 2 H+ + NADPH + Acetate | cytosol | 1.2.1.3, 1.1.1.70 | NODE_1_1233389_1230780 | -
3-aminopropanal:NAD+ oxidoreductase | 2 H+ + NADH + beta-Alanine <=> H2O + NAD + 3-Aminopropanal | cytosol | 1.2.1.3, 1.1.1.70 | NODE_1_1233389_1230780 | -
Glycerol:NADP+ oxidoreductase | NADP + Glycerol <=> H+ + NADPH + D-Glyceraldehyde | cytosol | 1.1.1.2 | NODE_1_1359007_1357883 or NODE_1_853957_853154 | -
D-Glyceraldehyde:NAD+ oxidoreductase | H2O + NAD + D-Glyceraldehyde => 2 H+ + NADH + Glycerate | cytosol | 1.2.1.3, 1.1.1.70 | NODE_1_1233389_1230780 | -
4-Aminobutyraldehyde:NAD+ oxidoreductase | H2O + NADP + 4-Aminobutanal => 2 H+ + NADPH + GABA | cytosol | 1.2.1.3, 1.1.1.70 | NODE_1_1233389_1230780 | -
4-aminobutanal:NAD+ 1-oxidoreductase | H2O + NAD + 4-Aminobutanal => 2 H+ + NADH + GABA | cytosol | 1.2.1.3, 1.1.1.70 | NODE_1_1233389_1230780 | -
indole-3-ethanol:NADP+ oxidoreductase | NADP + Tryptophol <=> H+ + NADPH + Indoleacetaldehyde | cytosol | 1.1.1.2 | NODE_1_1359007_1357883 | -
Indole-3-acetaldehyde:NAD+ oxidoreductase | H2O + NAD + Indoleacetaldehyde <=> 2 H+ + NADH + Indoleacetate | cytosol | 1.2.1.3, 1.1.1.70 | NODE_1_1233389_1230780 | -
2-Propyn-1-al:NAD+ oxidoreductase | H2O + NAD + 2-Propyn-1-al <=> 2 H+ + NADH + Propynoate | cytosol | 1.2.1.3, 1.1.1.70 | NODE_1_1233389_1230780 | -
D-Glucuronolactone:NAD+ oxidoreductase | 2 H2O + NAD + Glucurone => 3 H+ + NADH + D-Glucarate | cytosol | 1.2.1.3, 1.1.1.70 | NODE_1_1233389_1230780 | -
4-Trimethylammoniobutanal:NAD+ 1-oxidoreductase | H2O + NAD + 4-Trimethylammoniobutanal <=> 2 H+ + NADH + gamma-butyrobetaine | cytosol | 1.2.1.3, 1.1.1.70 | NODE_1_1233389_1230780 | -
3,4-Dihydroxyphenylacetaldehyde:NAD+ oxidoreductase | H2O + NAD + Protocatechuatealdehyde <=> 2 H+ + NADH + Homoprotocatechuate | cytosol | 1.2.1.3, 1.1.1.70 | NODE_1_1233389_1230780 | -
(S)-Methylmalonate semialdehyde:NAD+ oxidoreductase | H2O + NAD + 3-Oxo-2-methylpropanoate <=> 2 H+ + NADH + Methylmalonate | cytosol | 1.2.1.3, 1.1.1.70 | NODE_1_1233389_1230780 | -
Imidazole acetaldehyde:NAD+ oxidoreductase | H2O + NAD + Imidazole acetaldehyde <=> 2 H+ + NADH + 4-Imidazoleacetate | cytosol | 1.2.1.3, 1.1.1.70 | NODE_1_1233389_1230780 | -
3alpha,7alpha-Dihydroxy-5beta-cholestan-26-al:NAD+ oxidoreductase | H2O + NAD + 3alpha,7alpha-Dihydroxy-5beta-cholestan-26-al <=> 2 H+ + NADH + 3alpha,7alpha-Dihydroxy-5beta-cholestanate | cytosol | 1.2.1.3, 1.1.1.70 | NODE_1_1233389_1230780 | -
3,4-Dihydroxymandelaldehyde:NAD+ oxidoreductase | H2O + NAD + 3,4-Dihydroxymandelaldehyde <=> 2 H+ + NADH + Dihydroxymandelic acid | cytosol | 1.2.1.3, 1.1.1.70 | NODE_1_1233389_1230780 | -
3-Methoxy-4-hydroxyphenylglycolaldehyde:NAD+ oxidoreductase | H2O + NAD + 3-Methoxy-4-hydroxyphenylglycolaldehyde <=> 2 H+ + NADH + Vanillylmandelic acid | cytosol | 1.2.1.3, 1.1.1.70 | NODE_1_1233389_1230780 | -
5-Hydroxyindoleacetaldehyde:NAD+ oxidoreductase | H2O + NAD + 5-Hydroxyindoleacetaldehyde <=> 2 H+ + NADH + 5-Hydroxyindoleacetate | cytosol | 1.2.1.3, 1.1.1.70 | NODE_1_1233389_1230780 | -
N4-Acetylaminobutanal:NAD+ oxidoreductase | H2O + NAD + N4-Acetylaminobutanal <=> 2 H+ + NADH + 4-Acetamidobutanoate | cytosol | 1.2.1.3, 1.1.1.70 | NODE_1_1233389_1230780 | -
6-Hydroxyhexanoate:NADP+ oxidoreductase | NADP + 6-Hydroxyhexanoate <=> H+ + NADPH + 6-Oxohexanoate | cytosol | 1.1.1.2 | NODE_1_1359007_1357883 | -
Chloroacetaldehyde:NAD+ oxidoreductase | H2O + NAD + 2-Chloroethanal <=> 2 H+ + NADH + Chloroacetic acid | cytosol | 1.2.1.3, 1.1.1.70 | NODE_1_1233389_1230780 | -
Aldehyde:NAD+ oxidoreductase | H2O + NAD + Perillaldehyde <=> 2 H+ + NADH + Perillic acid | cytosol | 1.2.1.3, 1.1.1.70 | NODE_1_1233389_1230780 | -
1-octanal dehydrogenase (NAD+) | H2O + NAD + octanal <=> 2 H+ + NADH + octanoate | cytosol | 1.2.1.3, 1.1.1.70 | NODE_1_1233389_1230780 | -
fatty aldehyde dehydrogenase | H2O + NAD + 1-Octanal <=> 2 H+ + NADH + octanoate | cytosol | 1.2.1.3, 1.1.1.70 | NODE_1_1233389_1230780 | -
3-Butyn-1-al:NAD+ oxidoreductase | H2O + NAD + 3-Butyn-1-al <=> 2 H+ + NADH + 3-Butynoate | cytosol | 1.2.1.3, 1.1.1.70 | NODE_1_1233389_1230780 | -
ALDEHYDE DEHYDROGENASE | H2O + NAD + 2-Oxopropanal => 2 H+ + Pyruvate + NADH | cytosol | 1.2.1.3, 1.1.1.70 | NODE_1_1233389_1230780 | -

Genes: NODE_1_1233389_1230780, NODE_1_1359007_1357883, NODE_1_853957_853154

Subsystem: L-tryptophan degradation X (mammalian, via tryptamine)